Pathway: Metabolic pathways - Pseudomonadaceae bacterium T75 (part 1 of 8)
KEGG pathway pbau01100
Organism: Pseudomonadaceae bacterium T75 (Prokaryotes > Bacteria > other Gammaproteobacteria > unclassified Pseudomonadaceae)
Derived from the reference map by orthology, which does not show that the pathway is active here.
Class: Pathway map

[Fatty acid biosynthesis, elongation (module M00083, complete in this genome)]
Step 1: Acetyl-[acyl-carrier protein] + Malonyl-[acyl-carrier protein] <=> Acetoacetyl-[acp]. Acetyl-[acyl-carrier protein] + Malonyl-[acyl-carrier protein] <=> Acetoacetyl-[acp] + CO2 + Acyl-carrier protein (R04355, EC 2.3.1.179, 2.3.1.41). Catalysed by 3-oxoacyl-[acyl-carrier-protein] synthase I: fabB (OS670_04330), OS670_09860, OS670_14280; 3-oxoacyl-[acyl-carrier-protein] synthase II: OS670_09875, fabF (OS670_19430).
Step 2: Acetoacetyl-[acp] <=> (3R)-3-Hydroxybutanoyl-[acyl-carrier protein]. (3R)-3-Hydroxybutanoyl-[acyl-carrier protein] + NADP+ <=> Acetoacetyl-[acp] + NADPH + H+ (R04533, EC 1.1.1.100). Catalysed by 3-oxoacyl-[acyl-carrier protein] reductase: OS670_00445, fabG (OS670_09870), OS670_18000, fabG (OS670_19420).
Step 3: (3R)-3-Hydroxybutanoyl-[acyl-carrier protein] <=> But-2-enoyl-[acyl-carrier protein]. (3R)-3-Hydroxybutanoyl-[acyl-carrier protein] <=> But-2-enoyl-[acyl-carrier protein] + H2O (R04428, EC 4.2.1.59). Catalysed by 3-hydroxyacyl-[acyl-carrier protein] dehydratase / trans-2-decenoyl-[acyl-carrier protein] isomerase: fabA (OS670_04325); 3-hydroxyacyl-[acyl-carrier-protein] dehydratase: fabZ (OS670_18595).
Step 4: But-2-enoyl-[acyl-carrier protein] <=> Butyryl-[acp]. Butyryl-[acp] + NAD+ <=> But-2-enoyl-[acyl-carrier protein] + NADH + H+ (R04429, EC 1.3.1.9). Catalysed by enoyl-[acyl-carrier protein] reductase I: fabI (OS670_03400). Alternatively: Butyryl-[acp] + NADP+ <=> But-2-enoyl-[acyl-carrier protein] + NADPH + H+ (R04430, EC 1.3.1.10). Catalysed by enoyl-[acyl-carrier protein] reductase I: fabI.
Step 5: Butyryl-[acp] + Malonyl-[acyl-carrier protein] <=> 3-Oxohexanoyl-[acp]. Butyryl-[acp] + Malonyl-[acyl-carrier protein] <=> 3-Oxohexanoyl-[acp] + CO2 + Acyl-carrier protein (R04952, EC 2.3.1.179, 2.3.1.41). Catalysed by 3-oxoacyl-[acyl-carrier-protein] synthase I: fabB, OS670_09860, OS670_14280; 3-oxoacyl-[acyl-carrier-protein] synthase II: OS670_09875, fabF.
Step 6: 3-Oxohexanoyl-[acp] <=> (3R)-3-Hydroxyhexanoyl-[acyl-carrier protein]. (3R)-3-Hydroxyhexanoyl-[acyl-carrier protein] + NADP+ <=> 3-Oxohexanoyl-[acp] + NADPH + H+ (R04953, EC 1.1.1.100). Catalysed by 3-oxoacyl-[acyl-carrier protein] reductase: OS670_00445, fabG, OS670_18000.
Step 7: (3R)-3-Hydroxyhexanoyl-[acyl-carrier protein] <=> trans-Hex-2-enoyl-[acp]. (3R)-3-Hydroxyhexanoyl-[acyl-carrier protein] <=> trans-Hex-2-enoyl-[acp] + H2O (R04954, EC 4.2.1.59). Catalysed by 3-hydroxyacyl-[acyl-carrier protein] dehydratase / trans-2-decenoyl-[acyl-carrier protein] isomerase: fabA; 3-hydroxyacyl-[acyl-carrier-protein] dehydratase: fabZ.
Step 8: trans-Hex-2-enoyl-[acp] <=> Hexanoyl-[acp]. Hexanoyl-[acp] + NAD+ <=> trans-Hex-2-enoyl-[acp] + NADH + H+ (R04955, EC 1.3.1.9). Catalysed by enoyl-[acyl-carrier protein] reductase I: fabI. Alternatively: Hexanoyl-[acp] + NADP+ <=> trans-Hex-2-enoyl-[acp] + NADPH + H+ (R04956, EC 1.3.1.10). Catalysed by enoyl-[acyl-carrier protein] reductase I: fabI.
Step 9: Hexanoyl-[acp] + Malonyl-[acyl-carrier protein] <=> 3-Oxooctanoyl-[acp]. Hexanoyl-[acp] + Malonyl-[acyl-carrier protein] <=> 3-Oxooctanoyl-[acp] + CO2 + Acyl-carrier protein (R04957, EC 2.3.1.179, 2.3.1.41). Catalysed by 3-oxoacyl-[acyl-carrier-protein] synthase I: fabB, OS670_09860, OS670_14280; 3-oxoacyl-[acyl-carrier-protein] synthase II: OS670_09875, fabF.
Step 10: 3-Oxooctanoyl-[acp] <=> (3R)-3-Hydroxyoctanoyl-[acyl-carrier protein]. (3R)-3-Hydroxyoctanoyl-[acyl-carrier protein] + NADP+ <=> 3-Oxooctanoyl-[acp] + NADPH + H+ (R04536, EC 1.1.1.100). Catalysed by 3-oxoacyl-[acyl-carrier protein] reductase: OS670_00445, fabG, OS670_18000.
Step 11: (3R)-3-Hydroxyoctanoyl-[acyl-carrier protein] <=> trans-Oct-2-enoyl-[acp]. (3R)-3-Hydroxyoctanoyl-[acyl-carrier protein] <=> trans-Oct-2-enoyl-[acp] + H2O (R04537, EC 4.2.1.59). Catalysed by 3-hydroxyacyl-[acyl-carrier protein] dehydratase / trans-2-decenoyl-[acyl-carrier protein] isomerase: fabA; 3-hydroxyacyl-[acyl-carrier-protein] dehydratase: fabZ.
Step 12: trans-Oct-2-enoyl-[acp] <=> Octanoyl-[acp]. Octanoyl-[acp] + NAD+ <=> trans-Oct-2-enoyl-[acp] + NADH + H+ (R04958, EC 1.3.1.9). Catalysed by enoyl-[acyl-carrier protein] reductase I: fabI. Alternatively: Octanoyl-[acp] + NADP+ <=> trans-Oct-2-enoyl-[acp] + NADPH + H+ (R04959, EC 1.3.1.10). Catalysed by enoyl-[acyl-carrier protein] reductase I: fabI.
Step 13: Octanoyl-[acp] + Malonyl-[acyl-carrier protein] <=> 3-Oxodecanoyl-[acp]. Octanoyl-[acp] + Malonyl-[acyl-carrier protein] <=> 3-Oxodecanoyl-[acp] + CO2 + Acyl-carrier protein (R04960, EC 2.3.1.179, 2.3.1.41). Catalysed by 3-oxoacyl-[acyl-carrier-protein] synthase I: fabB, OS670_09860, OS670_14280; 3-oxoacyl-[acyl-carrier-protein] synthase II: OS670_09875, fabF.
Step 14: 3-Oxodecanoyl-[acp] <=> (3R)-3-Hydroxydecanoyl-[acyl-carrier protein]. (3R)-3-Hydroxydecanoyl-[acyl-carrier protein] + NADP+ <=> 3-Oxodecanoyl-[acp] + NADPH (R04534, EC 1.1.1.100). Catalysed by 3-oxoacyl-[acyl-carrier protein] reductase: OS670_00445, fabG, OS670_18000.
Step 15: (3R)-3-Hydroxydecanoyl-[acyl-carrier protein] <=> trans-Dec-2-enoyl-[acp]. (3R)-3-Hydroxydecanoyl-[acyl-carrier protein] <=> trans-Dec-2-enoyl-[acp] + H2O (R04535, EC 4.2.1.59). Catalysed by 3-hydroxyacyl-[acyl-carrier protein] dehydratase / trans-2-decenoyl-[acyl-carrier protein] isomerase: fabA; 3-hydroxyacyl-[acyl-carrier-protein] dehydratase: fabZ.
Step 16: trans-Dec-2-enoyl-[acp] <=> Decanoyl-[acp]. Decanoyl-[acp] + NAD+ <=> trans-Dec-2-enoyl-[acp] + NADH + H+ (R04961, EC 1.3.1.9). Catalysed by enoyl-[acyl-carrier protein] reductase I: fabI. Alternatively: Decanoyl-[acp] + NADP+ <=> trans-Dec-2-enoyl-[acp] + NADPH + H+ (R04962, EC 1.3.1.10). Catalysed by enoyl-[acyl-carrier protein] reductase I: fabI.
Step 17: Decanoyl-[acp] + Malonyl-[acyl-carrier protein] <=> 3-Oxododecanoyl-[acp]. Decanoyl-[acp] + Malonyl-[acyl-carrier protein] <=> 3-Oxododecanoyl-[acp] + CO2 + Acyl-carrier protein (R04963, EC 2.3.1.179, 2.3.1.41). Catalysed by 3-oxoacyl-[acyl-carrier-protein] synthase I: fabB, OS670_09860, OS670_14280; 3-oxoacyl-[acyl-carrier-protein] synthase II: OS670_09875, fabF.
Step 18: 3-Oxododecanoyl-[acp] <=> (3R)-3-Hydroxydodecanoyl-[acyl-carrier protein]. (3R)-3-Hydroxydodecanoyl-[acyl-carrier protein] + NADP+ <=> 3-Oxododecanoyl-[acp] + NADPH + H+ (R04964, EC 1.1.1.100). Catalysed by 3-oxoacyl-[acyl-carrier protein] reductase: OS670_00445, fabG, OS670_18000.
Step 19: (3R)-3-Hydroxydodecanoyl-[acyl-carrier protein] <=> trans-Dodec-2-enoyl-[acp]. (3R)-3-Hydroxydodecanoyl-[acyl-carrier protein] <=> trans-Dodec-2-enoyl-[acp] + H2O (R04965, EC 4.2.1.59). Catalysed by 3-hydroxyacyl-[acyl-carrier protein] dehydratase / trans-2-decenoyl-[acyl-carrier protein] isomerase: fabA; 3-hydroxyacyl-[acyl-carrier-protein] dehydratase: fabZ.
Step 20: trans-Dodec-2-enoyl-[acp] <=> Dodecanoyl-[acyl-carrier protein]. Dodecanoyl-[acyl-carrier protein] + NAD+ <=> trans-Dodec-2-enoyl-[acp] + NADH + H+ (R04724, EC 1.3.1.9). Catalysed by enoyl-[acyl-carrier protein] reductase I: fabI. Alternatively: Dodecanoyl-[acyl-carrier protein] + NADP+ <=> trans-Dodec-2-enoyl-[acp] + NADPH + H+ (R04725, EC 1.3.1.10). Catalysed by enoyl-[acyl-carrier protein] reductase I: fabI.
Step 21: Dodecanoyl-[acyl-carrier protein] + Malonyl-[acyl-carrier protein] <=> 3-Oxotetradecanoyl-[acp]. Dodecanoyl-[acyl-carrier protein] + Malonyl-[acyl-carrier protein] <=> 3-Oxotetradecanoyl-[acp] + CO2 + Acyl-carrier protein (R04726, EC 2.3.1.179, 2.3.1.41). Catalysed by 3-oxoacyl-[acyl-carrier-protein] synthase I: fabB, OS670_09860, OS670_14280; 3-oxoacyl-[acyl-carrier-protein] synthase II: OS670_09875, fabF.
Step 22: 3-Oxotetradecanoyl-[acp] <=> (3R)-3-Hydroxytetradecanoyl-[acyl-carrier protein]. (3R)-3-Hydroxytetradecanoyl-[acyl-carrier protein] + NADP+ <=> 3-Oxotetradecanoyl-[acp] + NADPH + H+ (R04566, EC 1.1.1.100). Catalysed by 3-oxoacyl-[acyl-carrier protein] reductase: OS670_00445, fabG, OS670_18000.
Step 23: (3R)-3-Hydroxytetradecanoyl-[acyl-carrier protein] <=> trans-Tetradec-2-enoyl-[acp]. (3R)-3-Hydroxytetradecanoyl-[acyl-carrier protein] <=> trans-Tetradec-2-enoyl-[acp] + H2O (R04568, EC 4.2.1.59). Catalysed by 3-hydroxyacyl-[acyl-carrier protein] dehydratase / trans-2-decenoyl-[acyl-carrier protein] isomerase: fabA; 3-hydroxyacyl-[acyl-carrier-protein] dehydratase: fabZ.
Step 24: trans-Tetradec-2-enoyl-[acp] <=> Tetradecanoyl-[acp]. Tetradecanoyl-[acp] + NAD+ <=> trans-Tetradec-2-enoyl-[acp] + NADH + H+ (R04966, EC 1.3.1.9). Catalysed by enoyl-[acyl-carrier protein] reductase I: fabI. Alternatively: Tetradecanoyl-[acp] + NADP+ <=> trans-Tetradec-2-enoyl-[acp] + NADPH + H+ (R04967, EC 1.3.1.10). Catalysed by enoyl-[acyl-carrier protein] reductase I: fabI.
Step 25: Tetradecanoyl-[acp] + Malonyl-[acyl-carrier protein] <=> 3-Oxohexadecanoyl-[acp]. Tetradecanoyl-[acp] + Malonyl-[acyl-carrier protein] <=> 3-Oxohexadecanoyl-[acp] + CO2 + Acyl-carrier protein (R04968, EC 2.3.1.179, 2.3.1.41). Catalysed by 3-oxoacyl-[acyl-carrier-protein] synthase I: fabB, OS670_09860, OS670_14280; 3-oxoacyl-[acyl-carrier-protein] synthase II: OS670_09875, fabF.
Step 26: 3-Oxohexadecanoyl-[acp] <=> (3R)-3-Hydroxypalmitoyl-[acyl-carrier protein]. (3R)-3-Hydroxypalmitoyl-[acyl-carrier protein] + NADP+ <=> 3-Oxohexadecanoyl-[acp] + NADPH + H+ (R04543, EC 1.1.1.100). Catalysed by 3-oxoacyl-[acyl-carrier protein] reductase: OS670_00445, fabG, OS670_18000.
Step 27: (3R)-3-Hydroxypalmitoyl-[acyl-carrier protein] <=> trans-Hexadec-2-enoyl-[acp]. (3R)-3-Hydroxypalmitoyl-[acyl-carrier protein] <=> trans-Hexadec-2-enoyl-[acp] + H2O (R04544, EC 4.2.1.59). Catalysed by 3-hydroxyacyl-[acyl-carrier protein] dehydratase / trans-2-decenoyl-[acyl-carrier protein] isomerase: fabA; 3-hydroxyacyl-[acyl-carrier-protein] dehydratase: fabZ.
Step 28: trans-Hexadec-2-enoyl-[acp] <=> Hexadecanoyl-[acp]. Hexadecanoyl-[acp] + NAD+ <=> trans-Hexadec-2-enoyl-[acp] + NADH + H+ (R04969, EC 1.3.1.9). Catalysed by enoyl-[acyl-carrier protein] reductase I: fabI. Alternatively: Hexadecanoyl-[acp] + NADP+ <=> trans-Hexadec-2-enoyl-[acp] + NADPH + H+ (R04970, EC 1.3.1.10). Catalysed by enoyl-[acyl-carrier protein] reductase I: fabI.

[beta-Oxidation (module M00087, complete in this genome)]
Step 1: Palmitoyl-CoA <=> trans-Hexadec-2-enoyl-CoA. Palmitoyl-CoA + FAD <=> trans-Hexadec-2-enoyl-CoA + FADH2 (R01279, EC 1.3.8.7, 1.3.99.-). Catalysed by acyl-CoA dehydrogenase: OS670_02325, OS670_05770, OS670_09495; acyl-CoA dehydrogenase: OS670_05105.
Step 2: trans-Hexadec-2-enoyl-CoA <=> (S)-3-Hydroxyhexadecanoyl-CoA. (S)-3-Hydroxyhexadecanoyl-CoA <=> trans-Hexadec-2-enoyl-CoA + H2O (R04738, EC 4.2.1.17). Catalysed by 3-hydroxyacyl-CoA dehydrogenase / enoyl-CoA hydratase / 3-hydroxybutyryl-CoA epimerase / enoyl-CoA isomerase: fadB (OS670_05625).
Step 3: (S)-3-Hydroxyhexadecanoyl-CoA <=> 3-Oxopalmitoyl-CoA. (S)-3-Hydroxyhexadecanoyl-CoA + NAD+ <=> 3-Oxopalmitoyl-CoA + NADH + H+ (R04737, EC 1.1.1.35). Catalysed by 3-hydroxyacyl-CoA dehydrogenase / enoyl-CoA hydratase / 3-hydroxybutyryl-CoA epimerase / enoyl-CoA isomerase: fadB; 3-hydroxyacyl-CoA dehydrogenase: OS670_13460.
Step 4: 3-Oxopalmitoyl-CoA <=> Tetradecanoyl-CoA + Acetyl-CoA. Tetradecanoyl-CoA + Acetyl-CoA <=> CoA + 3-Oxopalmitoyl-CoA (R03991, EC 2.3.1.16). Catalysed by acetyl-CoA acyltransferase: fadA (OS670_05620), OS670_05835.
Step 5: Tetradecanoyl-CoA <=> trans-Tetradec-2-enoyl-CoA. Tetradecanoyl-CoA + FAD <=> trans-Tetradec-2-enoyl-CoA + FADH2 (R03990, EC 1.3.8.7, 1.3.99.-). Catalysed by acyl-CoA dehydrogenase: OS670_02325, OS670_05770, OS670_09495; acyl-CoA dehydrogenase: OS670_05105.
Step 6: trans-Tetradec-2-enoyl-CoA <=> (S)-3-Hydroxytetradecanoyl-CoA. (S)-3-Hydroxytetradecanoyl-CoA <=> trans-Tetradec-2-enoyl-CoA + H2O (R04740, EC 4.2.1.17). Catalysed by 3-hydroxyacyl-CoA dehydrogenase / enoyl-CoA hydratase / 3-hydroxybutyryl-CoA epimerase / enoyl-CoA isomerase: fadB.
Step 7: (S)-3-Hydroxytetradecanoyl-CoA <=> 3-Oxotetradecanoyl-CoA. (S)-3-Hydroxytetradecanoyl-CoA + NAD+ <=> 3-Oxotetradecanoyl-CoA + NADH (R04739, EC 1.1.1.35). Catalysed by 3-hydroxyacyl-CoA dehydrogenase / enoyl-CoA hydratase / 3-hydroxybutyryl-CoA epimerase / enoyl-CoA isomerase: fadB; 3-hydroxyacyl-CoA dehydrogenase: OS670_13460.
Step 8: 3-Oxotetradecanoyl-CoA <=> Lauroyl-CoA + Acetyl-CoA. Lauroyl-CoA + Acetyl-CoA <=> CoA + 3-Oxotetradecanoyl-CoA (R03858, EC 2.3.1.16). Catalysed by acetyl-CoA acyltransferase: fadA, OS670_05835.
Step 9: Lauroyl-CoA <=> 2-trans-Dodecenoyl-CoA. Lauroyl-CoA + FAD <=> 2-trans-Dodecenoyl-CoA + FADH2 (R03857, EC 1.3.8.7, 1.3.99.-). Catalysed by acyl-CoA dehydrogenase: OS670_02325, OS670_05770, OS670_09495; acyl-CoA dehydrogenase: OS670_05105.
Step 10: 2-trans-Dodecenoyl-CoA <=> (S)-3-Hydroxydodecanoyl-CoA. (S)-3-Hydroxydodecanoyl-CoA <=> 2-trans-Dodecenoyl-CoA + H2O (R04170, EC 4.2.1.17). Catalysed by 3-hydroxyacyl-CoA dehydrogenase / enoyl-CoA hydratase / 3-hydroxybutyryl-CoA epimerase / enoyl-CoA isomerase: fadB.
Step 11: (S)-3-Hydroxydodecanoyl-CoA <=> 3-Oxododecanoyl-CoA. (S)-3-Hydroxydodecanoyl-CoA + NAD+ <=> 3-Oxododecanoyl-CoA + NADH + H+ (R04741, EC 1.1.1.35). Catalysed by 3-hydroxyacyl-CoA dehydrogenase / enoyl-CoA hydratase / 3-hydroxybutyryl-CoA epimerase / enoyl-CoA isomerase: fadB; 3-hydroxyacyl-CoA dehydrogenase: OS670_13460.
Step 12: 3-Oxododecanoyl-CoA <=> Decanoyl-CoA + Acetyl-CoA. Decanoyl-CoA + Acetyl-CoA <=> CoA + 3-Oxododecanoyl-CoA (R04742, EC 2.3.1.16). Catalysed by acetyl-CoA acyltransferase: fadA, OS670_05835.
Step 13: Decanoyl-CoA <=> trans-Dec-2-enoyl-CoA. Decanoyl-CoA + FAD <=> trans-Dec-2-enoyl-CoA + FADH2 (R04754, EC 1.3.8.7, 1.3.99.-). Catalysed by acyl-CoA dehydrogenase: OS670_02325, OS670_05770, OS670_09495; acyl-CoA dehydrogenase: OS670_05105.
Step 14: trans-Dec-2-enoyl-CoA <=> (S)-Hydroxydecanoyl-CoA. (S)-Hydroxydecanoyl-CoA <=> trans-Dec-2-enoyl-CoA + H2O (R04744, EC 4.2.1.17). Catalysed by 3-hydroxyacyl-CoA dehydrogenase / enoyl-CoA hydratase / 3-hydroxybutyryl-CoA epimerase / enoyl-CoA isomerase: fadB.
Step 15: (S)-Hydroxydecanoyl-CoA <=> 3-Oxodecanoyl-CoA. (S)-Hydroxydecanoyl-CoA + NAD+ <=> 3-Oxodecanoyl-CoA + NADH + H+ (R04743, EC 1.1.1.35). Catalysed by 3-hydroxyacyl-CoA dehydrogenase: OS670_13460.
Step 16: 3-Oxodecanoyl-CoA <=> Octanoyl-CoA + Acetyl-CoA. Octanoyl-CoA + Acetyl-CoA <=> CoA + 3-Oxodecanoyl-CoA (R03778, EC 2.3.1.16). Catalysed by acetyl-CoA acyltransferase: fadA, OS670_05835.
Step 17: Octanoyl-CoA <=> trans-Oct-2-enoyl-CoA. Octanoyl-CoA + FAD <=> trans-Oct-2-enoyl-CoA + FADH2 (R03777, EC 1.3.8.7, 1.3.99.-). Catalysed by acyl-CoA dehydrogenase: OS670_02325, OS670_05770, OS670_09495; acyl-CoA dehydrogenase: OS670_05105.
Step 18: trans-Oct-2-enoyl-CoA <=> (S)-3-Hydroxyoctanoyl-CoA. (S)-3-Hydroxyoctanoyl-CoA <=> trans-Oct-2-enoyl-CoA + H2O (R04746, EC 4.2.1.17). Catalysed by 3-hydroxyacyl-CoA dehydrogenase / enoyl-CoA hydratase / 3-hydroxybutyryl-CoA epimerase / enoyl-CoA isomerase: fadB.
Step 19: (S)-3-Hydroxyoctanoyl-CoA <=> 3-Oxooctanoyl-CoA. (S)-3-Hydroxyoctanoyl-CoA + NAD+ <=> 3-Oxooctanoyl-CoA + NADH + H+ (R04745, EC 1.1.1.35). Catalysed by 3-hydroxyacyl-CoA dehydrogenase / enoyl-CoA hydratase / 3-hydroxybutyryl-CoA epimerase / enoyl-CoA isomerase: fadB; 3-hydroxyacyl-CoA dehydrogenase: OS670_13460.
Step 20: 3-Oxooctanoyl-CoA <=> Hexanoyl-CoA + Acetyl-CoA. Hexanoyl-CoA + Acetyl-CoA <=> CoA + 3-Oxooctanoyl-CoA (R04747, EC 2.3.1.16). Catalysed by acetyl-CoA acyltransferase: fadA, OS670_05835.
Step 21: Hexanoyl-CoA <=> trans-Hex-2-enoyl-CoA. Hexanoyl-CoA + FAD <=> trans-Hex-2-enoyl-CoA + FADH2 (R04751, EC 1.3.8.1, 1.3.8.7, 1.3.99.-). Catalysed by butyryl-CoA dehydrogenase: OS670_03055; acyl-CoA dehydrogenase: OS670_02325, OS670_05770, OS670_09495; acyl-CoA dehydrogenase: OS670_05105.
Step 22: trans-Hex-2-enoyl-CoA <=> (S)-Hydroxyhexanoyl-CoA. (S)-Hydroxyhexanoyl-CoA <=> trans-Hex-2-enoyl-CoA + H2O (R04749, EC 4.2.1.17). Catalysed by 3-hydroxyacyl-CoA dehydrogenase / enoyl-CoA hydratase / 3-hydroxybutyryl-CoA epimerase / enoyl-CoA isomerase: fadB.
Step 23: (S)-Hydroxyhexanoyl-CoA <=> 3-Oxohexanoyl-CoA. (S)-Hydroxyhexanoyl-CoA + NAD+ <=> 3-Oxohexanoyl-CoA + NADH + H+ (R04748, EC 1.1.1.35). Catalysed by 3-hydroxyacyl-CoA dehydrogenase / enoyl-CoA hydratase / 3-hydroxybutyryl-CoA epimerase / enoyl-CoA isomerase: fadB; 3-hydroxyacyl-CoA dehydrogenase: OS670_13460.
Step 24: 3-Oxohexanoyl-CoA <=> Butanoyl-CoA + Acetyl-CoA. Acetyl-CoA + Butanoyl-CoA <=> CoA + 3-Oxohexanoyl-CoA (R01177, EC 2.3.1.16, 2.3.1.9). Catalysed by acetyl-CoA C-acetyltransferase: OS670_03060, OS670_12880; acetyl-CoA acyltransferase: fadA, OS670_05835.
Step 25: Butanoyl-CoA <=> Crotonoyl-CoA. Butanoyl-CoA + FAD <=> FADH2 + Crotonoyl-CoA (R01175, EC 1.3.8.1, 1.3.8.7, 1.3.99.-). Catalysed by butyryl-CoA dehydrogenase: OS670_03055; acyl-CoA dehydrogenase: OS670_02325, OS670_05770, OS670_09495; acyl-CoA dehydrogenase: OS670_05105.
Step 26: Crotonoyl-CoA <=> (S)-3-Hydroxybutanoyl-CoA. (S)-3-Hydroxybutanoyl-CoA <=> Crotonoyl-CoA + H2O (R03026, EC 4.2.1.17). Catalysed by 3-hydroxyacyl-CoA dehydrogenase / enoyl-CoA hydratase / 3-hydroxybutyryl-CoA epimerase / enoyl-CoA isomerase: fadB.
Step 27: (S)-3-Hydroxybutanoyl-CoA <=> Acetoacetyl-CoA. (S)-3-Hydroxybutanoyl-CoA + NAD+ <=> Acetoacetyl-CoA + NADH + H+ (R01975, EC 1.1.1.35). Catalysed by 3-hydroxyacyl-CoA dehydrogenase / enoyl-CoA hydratase / 3-hydroxybutyryl-CoA epimerase / enoyl-CoA isomerase: fadB; 3-hydroxyacyl-CoA dehydrogenase: OS670_13460.
Step 28: Acetoacetyl-CoA <=> Acetyl-CoA. 2 Acetyl-CoA <=> CoA + Acetoacetyl-CoA (R00238, EC 2.3.1.16, 2.3.1.9). Catalysed by acetyl-CoA C-acetyltransferase: OS670_03060, OS670_12880; acetyl-CoA acyltransferase: fadA, OS670_05835.

[Citrate cycle (TCA cycle, Krebs cycle) (module M00009, complete in this genome)]
Step 1: Acetyl-CoA + Oxaloacetate <=> Citrate. Citrate + CoA <=> Acetyl-CoA + H2O + Oxaloacetate (R00351, EC 2.3.3.1, 2.3.3.5). Catalysed by citrate synthase: gltA (OS670_05215); 2-methylcitrate synthase: prpC (OS670_03685).
Step 2: Citrate <=> Isocitrate. Citrate <=> cis-Aconitate + H2O (R01325, EC 4.2.1.3). Catalysed by aconitate hydratase 2 / 2-methylisocitrate dehydratase: acnB (OS670_03630); aconitate hydratase A / 2-methylisocitrate dehydratase: acnA (OS670_04745). Then: Isocitrate <=> cis-Aconitate + H2O (R01900, EC 4.2.1.3). Catalysed by aconitate hydratase 2 / 2-methylisocitrate dehydratase: acnB; aconitate hydratase A / 2-methylisocitrate dehydratase: acnA. Alternatively: Citrate <=> Isocitrate (R01324, EC 4.2.1.3). Catalysed by aconitate hydratase 2 / 2-methylisocitrate dehydratase: acnB; aconitate hydratase A / 2-methylisocitrate dehydratase: acnA.
Step 3: Isocitrate <=> 2-Oxoglutarate. Isocitrate + NADP+ <=> Oxalosuccinate + NADPH + H+ (R01899, EC 1.1.1.42). Catalysed by isocitrate dehydrogenase: icd (OS670_04660), OS670_04665. Then: Oxalosuccinate <=> 2-Oxoglutarate + CO2 (R00268, EC 1.1.1.42). Catalysed by isocitrate dehydrogenase: icd, OS670_04665. Alternatively: Isocitrate + NADP+ <=> 2-Oxoglutarate + CO2 + NADPH + H+ (R00267, EC 1.1.1.42). Catalysed by isocitrate dehydrogenase: icd, OS670_04665.
Step 4: 2-Oxoglutarate + Enzyme N6-(lipoyl)lysine => [Dihydrolipoyllysine-residue succinyltransferase] S-succinyldihydrolipoyllysine. 2-Oxoglutarate + Thiamin diphosphate <=> 3-Carboxy-1-hydroxypropyl-ThPP + CO2 (R00621, EC 1.2.4.2). Catalysed by 2-oxoglutarate dehydrogenase E1 component: OS670_05190. Then: 3-Carboxy-1-hydroxypropyl-ThPP + Enzyme N6-(lipoyl)lysine <=> [Dihydrolipoyllysine-residue succinyltransferase] S-succinyldihydrolipoyllysine + Thiamin diphosphate (R03316, EC 1.2.4.2). Catalysed by 2-oxoglutarate dehydrogenase E1 component: OS670_05190. Alternatively: 2-Oxoglutarate + Enzyme N6-(lipoyl)lysine <=> [Dihydrolipoyllysine-residue succinyltransferase] S-succinyldihydrolipoyllysine + CO2 (R01700, EC 1.2.4.2). Catalysed by 2-oxoglutarate dehydrogenase E1 component: OS670_05190.
Step 5: [Dihydrolipoyllysine-residue succinyltransferase] S-succinyldihydrolipoyllysine => Succinyl-CoA + Enzyme N6-(dihydrolipoyl)lysine. Succinyl-CoA + Enzyme N6-(dihydrolipoyl)lysine <=> CoA + [Dihydrolipoyllysine-residue succinyltransferase] S-succinyldihydrolipoyllysine (R02570, EC 2.3.1.61). Catalysed by 2-oxoglutarate dehydrogenase E2 component (dihydrolipoamide succinyltransferase): odhB (OS670_05185).
Step 6: Enzyme N6-(dihydrolipoyl)lysine <=> Enzyme N6-(lipoyl)lysine. Enzyme N6-(dihydrolipoyl)lysine + NAD+ <=> Enzyme N6-(lipoyl)lysine + NADH + H+ (R07618, EC 1.8.1.4). Catalysed by dihydrolipoyl dehydrogenase: lpdA (OS670_05180).
Step 7: Succinyl-CoA <=> Succinate. ATP + Succinate + CoA <=> ADP + Orthophosphate + Succinyl-CoA (R00405, EC 6.2.1.5). Catalysed by succinyl-CoA synthetase alpha subunit: sucD (OS670_05170); succinyl-CoA synthetase beta subunit: sucC (OS670_05175). Alternatively: Succinyl-CoA + Acetate <=> Acetyl-CoA + Succinate (R10343, EC 2.8.3.18). Catalysed by succinyl-CoA:acetate CoA-transferase: OS670_00015.
Step 8: Succinate <=> Fumarate. Quinone + Succinate <=> Hydroquinone + Fumarate (R02164, EC 1.3.5.1). Catalysed by succinate dehydrogenase flavoprotein subunit: sdhA (OS670_05200); succinate dehydrogenase iron-sulfur subunit: OS670_05195, OS670_13800; succinate dehydrogenase cytochrome b subunit: sdhC (OS670_05210); succinate dehydrogenase membrane anchor subunit: sdhD (OS670_05205).
Step 9: Fumarate <=> (S)-Malate. (S)-Malate <=> Fumarate + H2O (R01082, EC 4.2.1.2). Catalysed by fumarate hydratase, class I: OS670_08020; fumarate hydratase, class II: OS670_05830.
Step 10: (S)-Malate <=> Oxaloacetate. (S)-Malate + Quinone <=> Oxaloacetate + Hydroquinone (R00361, EC 1.1.5.4). Catalysed by malate dehydrogenase (quinone): OS670_09070, mqo (OS670_17485).

[De novo purine biosynthesis, PRPP + glutamine => IMP (module M00048, complete in this genome)]
Step 1: 5-Phospho-alpha-D-ribose 1-diphosphate + L-Glutamine <=> 5-Phosphoribosylamine. 5-Phosphoribosylamine + Diphosphate + L-Glutamate <=> L-Glutamine + 5-Phospho-alpha-D-ribose 1-diphosphate + H2O (R01072, EC 2.4.2.14). Catalysed by amidophosphoribosyltransferase: purF (OS670_05340).
Step 2: 5-Phosphoribosylamine <=> 5'-Phosphoribosylglycinamide. ATP + 5-Phosphoribosylamine + Glycine <=> ADP + Orthophosphate + 5'-Phosphoribosylglycinamide (R04144, EC 6.3.4.13). Catalysed by phosphoribosylamine---glycine ligase: purD (OS670_08190).
Step 3: 5'-Phosphoribosylglycinamide <=> 5'-Phosphoribosyl-N-formylglycinamide. 10-Formyltetrahydrofolate + 5'-Phosphoribosylglycinamide <=> Tetrahydrofolate + 5'-Phosphoribosyl-N-formylglycinamide (R04325, EC 2.1.2.2). Catalysed by phosphoribosylglycinamide formyltransferase 1: purN (OS670_20525). Alternatively: Formate + ATP + 5'-Phosphoribosylglycinamide <=> ADP + Orthophosphate + 5'-Phosphoribosyl-N-formylglycinamide (R06974, EC 6.3.1.21). Catalysed by phosphoribosylglycinamide formyltransferase 2: purT (OS670_07830).
Step 4: 5'-Phosphoribosyl-N-formylglycinamide <=> 2-(Formamido)-N1-(5'-phosphoribosyl)acetamidine. ATP + 5'-Phosphoribosyl-N-formylglycinamide + L-Glutamine + H2O <=> ADP + Orthophosphate + 2-(Formamido)-N1-(5'-phosphoribosyl)acetamidine + L-Glutamate (R04463, EC 6.3.5.3). Catalysed by phosphoribosylformylglycinamidine synthase: purL (OS670_07860).
Step 5: 2-(Formamido)-N1-(5'-phosphoribosyl)acetamidine <=> Aminoimidazole ribotide. ATP + 2-(Formamido)-N1-(5'-phosphoribosyl)acetamidine <=> ADP + Orthophosphate + Aminoimidazole ribotide (R04208, EC 6.3.3.1). Catalysed by phosphoribosylformylglycinamidine cyclo-ligase: purM (OS670_20530).
Step 6: Aminoimidazole ribotide <=> 5-Carboxyamino-1-(5-phospho-D-ribosyl)imidazole. ATP + Aminoimidazole ribotide + HCO3- <=> ADP + Orthophosphate + 5-Carboxyamino-1-(5-phospho-D-ribosyl)imidazole (R07404, EC 6.3.4.18). Catalysed by 5-(carboxyamino)imidazole ribonucleotide synthase: OS670_11275.
Step 7: 5-Carboxyamino-1-(5-phospho-D-ribosyl)imidazole <=> 1-(5-Phospho-D-ribosyl)-5-amino-4-imidazolecarboxylate (R07405, EC 5.4.99.18). Catalysed by 5-(carboxyamino)imidazole ribonucleotide mutase: purE (OS670_11280).
Step 8: 1-(5-Phospho-D-ribosyl)-5-amino-4-imidazolecarboxylate <=> 1-(5'-Phosphoribosyl)-5-amino-4-(N-succinocarboxamide)-imidazole. ATP + 1-(5-Phospho-D-ribosyl)-5-amino-4-imidazolecarboxylate + L-Aspartate <=> ADP + Orthophosphate + 1-(5'-Phosphoribosyl)-5-amino-4-(N-succinocarboxamide)-imidazole (R04591, EC 6.3.2.6). Catalysed by phosphoribosylaminoimidazole-succinocarboxamide synthase: OS670_00195.
Step 9: 1-(5'-Phosphoribosyl)-5-amino-4-(N-succinocarboxamide)-imidazole <=> 1-(5'-Phosphoribosyl)-5-amino-4-imidazolecarboxamide. 1-(5'-Phosphoribosyl)-5-amino-4-(N-succinocarboxamide)-imidazole <=> Fumarate + 1-(5'-Phosphoribosyl)-5-amino-4-imidazolecarboxamide (R04559, EC 4.3.2.2). Catalysed by adenylosuccinate lyase: purB (OS670_04685).
Step 10: 1-(5'-Phosphoribosyl)-5-amino-4-imidazolecarboxamide <=> 1-(5'-Phosphoribosyl)-5-formamido-4-imidazolecarboxamide. 10-Formyltetrahydrofolate + 1-(5'-Phosphoribosyl)-5-amino-4-imidazolecarboxamide <=> Tetrahydrofolate + 1-(5'-Phosphoribosyl)-5-formamido-4-imidazolecarboxamide (R04560, EC 2.1.2.3). Catalysed by phosphoribosylaminoimidazolecarboxamide formyltransferase / IMP cyclohydrolase: purH (OS670_08185).
Step 11: 1-(5'-Phosphoribosyl)-5-formamido-4-imidazolecarboxamide <=> IMP. IMP + H2O <=> 1-(5'-Phosphoribosyl)-5-formamido-4-imidazolecarboxamide (R01127, EC 3.5.4.10). Catalysed by phosphoribosylaminoimidazolecarboxamide formyltransferase / IMP cyclohydrolase: purH.

[Valine/isoleucine biosynthesis, pyruvate => valine / 2-oxobutanoate => isoleucine (module M00019, complete in this genome)]
Step 1: Pyruvate <=> (S)-2-Acetolactate. (S)-2-Acetolactate + CO2 <=> 2 Pyruvate (R00226, EC 2.2.1.6). Catalysed by acetolactate synthase I/II/III large subunit: OS670_08095, OS670_20340; acetolactate synthase I/III small subunit: ilvN (OS670_08090).
Step 2: (S)-2-Acetolactate <=> 3-Hydroxy-3-methyl-2-oxobutanoic acid (R05071, EC 1.1.1.86). Catalysed by ketol-acid reductoisomerase: ilvC (OS670_08085).
Step 3: 3-Hydroxy-3-methyl-2-oxobutanoic acid => (R)-2,3-Dihydroxy-3-methylbutanoate. (R)-2,3-Dihydroxy-3-methylbutanoate + NADP+ <=> 3-Hydroxy-3-methyl-2-oxobutanoic acid + NADPH + H+ (R04440, EC 1.1.1.86). Catalysed by ketol-acid reductoisomerase: ilvC.
Alternative to steps 2-3: (S)-2-Acetolactate => (R)-2,3-Dihydroxy-3-methylbutanoate. (R)-2,3-Dihydroxy-3-methylbutanoate + NADP+ <=> (S)-2-Acetolactate + NADPH + H+ (R04439, EC 1.1.1.86). Catalysed by ketol-acid reductoisomerase: ilvC.
Step 4: (R)-2,3-Dihydroxy-3-methylbutanoate <=> 3-Methyl-2-oxobutanoic acid. (R)-2,3-Dihydroxy-3-methylbutanoate <=> 3-Methyl-2-oxobutanoic acid + H2O (R04441, EC 4.2.1.9). Catalysed by dihydroxy-acid dehydratase: ilvD (OS670_11205).
Step 5: 3-Methyl-2-oxobutanoic acid <=> L-Valine. L-Valine + 2-Oxoglutarate <=> 3-Methyl-2-oxobutanoic acid + L-Glutamate (R01214, EC 2.6.1.42). Catalysed by branched-chain amino acid aminotransferase: OS670_10485.
Step 6: New starting compound: 2-Oxobutanoate <=> (S)-2-Aceto-2-hydroxybutanoate. Pyruvate + 2-Oxobutanoate <=> (S)-2-Aceto-2-hydroxybutanoate + CO2 (R08648, EC 2.2.1.6). Catalysed by acetolactate synthase I/II/III large subunit: OS670_08095, OS670_20340; acetolactate synthase I/III small subunit: ilvN.
Step 7: (S)-2-Aceto-2-hydroxybutanoate <=> (R)-3-Hydroxy-3-methyl-2-oxopentanoate (R05069, EC 1.1.1.86). Catalysed by ketol-acid reductoisomerase: ilvC.
Step 8: (R)-3-Hydroxy-3-methyl-2-oxopentanoate => (R)-2,3-Dihydroxy-3-methylpentanoate. (R)-2,3-Dihydroxy-3-methylpentanoate + NADP+ <=> (R)-3-Hydroxy-3-methyl-2-oxopentanoate + NADPH + H+ (R05068, EC 1.1.1.86). Catalysed by ketol-acid reductoisomerase: ilvC.
Step 9: (R)-2,3-Dihydroxy-3-methylpentanoate <=> (S)-3-Methyl-2-oxopentanoic acid. (R)-2,3-Dihydroxy-3-methylpentanoate <=> (S)-3-Methyl-2-oxopentanoic acid + H2O (R05070, EC 4.2.1.9). Catalysed by dihydroxy-acid dehydratase: ilvD.
Step 10: (S)-3-Methyl-2-oxopentanoic acid <=> L-Isoleucine. L-Isoleucine + 2-Oxoglutarate <=> (S)-3-Methyl-2-oxopentanoic acid + L-Glutamate (R02199, EC 2.6.1.42). Catalysed by branched-chain amino acid aminotransferase: OS670_10485.

[Heme biosynthesis, plants and bacteria, glutamate => heme (module M00121, complete in this genome)]
Step 1: L-Glutamate <=> L-Glutamyl-tRNA(Glu). tRNA(Glu) + L-Glutamate + ATP <=> L-Glutamyl-tRNA(Glu) + Diphosphate + AMP (R05578, EC 6.1.1.17). Catalysed by glutamyl-tRNA synthetase: gltX (OS670_00720).
Step 2: L-Glutamyl-tRNA(Glu) <=> (S)-4-Amino-5-oxopentanoate. L-Glutamyl-tRNA(Glu) + NADPH + H+ <=> (S)-4-Amino-5-oxopentanoate + tRNA(Glu) + NADP+ (R04109, EC 1.2.1.70). Catalysed by glutamyl-tRNA reductase: hemA (OS670_17830).
Step 3: (S)-4-Amino-5-oxopentanoate <=> 5-Aminolevulinate. 5-Aminolevulinate <=> (S)-4-Amino-5-oxopentanoate (R02272, EC 5.4.3.8). Catalysed by glutamate-1-semialdehyde 2,1-aminomutase: hemL (OS670_10520).
Step 4: 5-Aminolevulinate <=> Porphobilinogen. 2 5-Aminolevulinate <=> Porphobilinogen + 2 H2O (R00036, EC 4.2.1.24). Catalysed by porphobilinogen synthase: hemB (OS670_10015).
Step 5: Porphobilinogen <=> Hydroxymethylbilane. 4 Porphobilinogen + H2O <=> Hydroxymethylbilane + 4 Ammonia (R00084, EC 2.5.1.61). Catalysed by hydroxymethylbilane synthase: hemC (OS670_10090).
Step 6: Hydroxymethylbilane <=> Uroporphyrinogen III. Hydroxymethylbilane <=> Uroporphyrinogen III + H2O (R03165, EC 4.2.1.75). Catalysed by uroporphyrinogen-III synthase: OS670_10085.
Step 7: Uroporphyrinogen III <=> Coproporphyrinogen III. Uroporphyrinogen III <=> Coproporphyrinogen III + 4 CO2 (R03197, EC 4.1.1.37). Catalysed by uroporphyrinogen decarboxylase: hemE (OS670_09890).
Step 8: Coproporphyrinogen III <=> Protoporphyrinogen IX. Coproporphyrinogen III + Oxygen <=> Protoporphyrinogen IX + 2 CO2 + 2 H2O (R03220, EC 1.3.3.3). Catalysed by coproporphyrinogen III oxidase: hemF (OS670_12565). Alternatively: Coproporphyrinogen III + 2 S-Adenosyl-L-methionine <=> Protoporphyrinogen IX + 2 CO2 + 2 L-Methionine + 2 5'-Deoxyadenosine (R06895, EC 1.3.98.3). Catalysed by oxygen-independent coproporphyrinogen III oxidase: hemN (OS670_02890), hemN (OS670_04825).
